One subsystem of 2702.299 (emmamglass/Gardnerella-Interactions), a genome-scale metabolic model of Gardnerella vaginalis: 4 reactions and 5 genes.
The model file names no subsystems; reactions are grouped by the subsystem or pathway that their identifiers have in BiGG, VMH, KEGG or MetaCyc, so a group may be only a fragment of its pathway.
Gene identifiers with a prefix, such as lre:Lreu_1250, appear to be sequence matches in KEGG and can belong to other species.

- UDP-MurNAc + ATP + L-Alanine => UDP-N-acetylmuramoyl-L-alanine + ADP + Phosphate + H+ in the cytosol. UDP-N-acetylmuramate:L-alanine ligase (ADP-forming) (EC 6.3.2.8), encoded by lre:Lreu_1250 or metz:METMT2_0819.
- UDP-N-acetylmuramoyl-L-alanine + ATP + D-Glutamate => UDP-N-acetylmuramoyl-L-alanyl-D-glutamate + ADP + Phosphate + H+ in the cytosol. UDP-N-acetylmuramoyl-L-alanine:D-glutamate ligase(ADP-forming) (EC 6.3.2.9), encoded by lor:AYI71_03515.
- D-Glutamine + H2O => D-Glutamate + NH3 in the cytosol. D-Glutamine amidohydrolase (EC 3.5.1.2, 3.5.1.35, 3.5.1.38), encoded by lrr:N134_07020.
- L-Glutamate <=> D-Glutamate in the cytosol. Glutamate Racemase (EC 5.1.1.3), encoded by lrr:N134_02615.

Genes: lre:Lreu_1250, metz:METMT2_0819, lrr:N134_07020, lor:AYI71_03515, lrr:N134_02615

Subsystem: D-Glutamine and D-glutamate metabolism